Biotin metabolism in Prochlorococcus marinus subsp. pastoris str. CCMP1986
Subsystem of Model Exported from COBRA Toolbox (segrelab/Prochlorococcus_Model), a genome-scale metabolic model of Prochlorococcus marinus subsp. pastoris str. CCMP1986. It holds 14 reactions and 9 genes.

- S-Adenosyl-L-methionine + Malonyl-(acyl-carrier protein) => S-Adenosyl-L-homocysteine + Malonyl-(acp) methyl ester in the cytoplasm. S-adenosyl-L-methionine:malonyl-[acyl-carrier protein] O-methyltransferase, encoded by COBRAProtein485.
- Malonyl-(acyl-carrier protein) + Malonyl-(acp) methyl ester => CO2 + Acyl-carrier protein + 3-Ketoglutaryl-(acp) methyl ester in the cytoplasm. malonyl-[acyl-carrier protein]-methyl-ester:malonyl-[acyl-carrier protein]  C-acyltransferase, encoded by COBRAProtein524.
- NADPH + H+ + 3-Ketoglutaryl-(acp) methyl ester => NADP+ + 3-Hydroxyglutaryl-(acp) methyl ester in the cytoplasm. 3-hydroxyglutaryl-[acp]-methyl-ester:NADP+ oxidoreductase, encoded by COBRAProtein175.
- 3-Hydroxyglutaryl-(acp) methyl ester => H2O + Enoylglutaryl-(acp) methyl ester in the cytoplasm. 3-hydroxyglutaryl-[acp]-methyl-ester hydro-lyase, encoded by COBRAProtein455.
- NADPH + H+ + Enoylglutaryl-(acp) methyl ester => NADP+ + Glutaryl-(acp) methyl ester in the cytoplasm. glutaryl-[acp]-methyl-ester:NADP+ oxidoreductase, encoded by COBRAProtein115.
- Malonyl-(acyl-carrier protein) + Glutaryl-(acp) methyl ester => CO2 + Acyl-carrier protein + 3-Ketopimeloyl-(acp) methyl ester in the cytoplasm. glutaryl-[acp]-methyl-ester:malonyl-[acyl-carrier protein] C-acyltransferase, encoded by COBRAProtein524.
- NADPH + H+ + 3-Ketopimeloyl-(acp) methyl ester => NADP+ + 3-Hydroxypimeloyl-(acp) methyl ester in the cytoplasm. 3-hydroxypimeloyl-[acp]-methyl-ester:NADP+ oxidoreductase, encoded by COBRAProtein175.
- 3-Hydroxypimeloyl-(acp) methyl ester => H2O + Enoylpimeloyl-(acp) methyl ester in the cytoplasm. 3-hydroxypimeloyl-[acp]-methyl-ester hydro-lyase, encoded by COBRAProtein455.
- NADPH + H+ + Enoylpimeloyl-(acp) methyl ester => NADP+ + Pimeloyl-(acyl-carrier protein) methyl ester in the cytoplasm. pimelyl-[acyl-carrier protein]-methyl-ester:NADP+ oxidoreductase, encoded by COBRAProtein115.
- H2O + Pimeloyl-(acyl-carrier protein) methyl ester => Methanol + Pimeloyl-(acyl-carrier protein) in the cytoplasm. pimeloyl-[acyl-carrier protein]-methyl-ester hydrolase, no gene assigned.
- L-Alanine + Pimeloyl-(acyl-carrier protein) => CO2 + Acyl-carrier protein + 8-Amino-7-oxononanoate in the cytoplasm. pimeloyl-[acyl-carrier protein]:L-alanine C-pimeloyltransferase, encoded by COBRAProtein484.
- S-Adenosyl-L-methionine + H+ + 8-Amino-7-oxononanoate => 7_8-Diaminononanoate + S-Adenosyl-4-methylthio-2-oxobutanoate in the cytoplasm. S-Adenosyl-L-methionine:8-amino-7-oxononanoate aminotransferase, encoded by COBRAProtein487.
- ATP + CO2 + 7_8-Diaminononanoate => ADP + Orthophosphate + Dethiobiotin in the cytoplasm. 7,8-Diaminononanoate:carbon-dioxide cyclo-ligase, encoded by COBRAProtein486.
- Hydrogen sulfide + Dethiobiotin => 4 H+ + Biotin in the cytoplasm. dethiobiotin:sulfur sulfurtransferase, encoded by COBRAProtein385.